# Biosynthesis of cofactors - Edwardsiella sp. LADL05-105 (part 2 of 2)
KEGG pathway edl01240
Organism: Edwardsiella sp. LADL05-105 (Prokaryotes > Bacteria > Enterobacteria > Edwardsiella)
The steps and any description are KEGG's general ones. This genome's genes are matched to them by orthology.

[C1-unit interconversion, prokaryotes (module M00140, complete in this genome)]
Step 4: 10-Formyltetrahydrofolate => Tetrahydrofolate. Tetrahydrofolate + Formate + ATP <=> ADP + Orthophosphate + 10-Formyltetrahydrofolate (R00943, EC 6.3.4.3). Catalysed by formate--tetrahydrofolate ligase: AAZ33_08810.

[Lipoic acid biosynthesis, plants and bacteria, octanoyl-ACP => dihydrolipoyl-E2/H (module M00881, complete in this genome)]
Step 1: Octanoyl-[acp] => [Lipoyl-carrier protein E2]-N6-octanoyl-L-lysine. Octanoyl-[acp] + Lipoyl-carrier protein E2 <=> [Lipoyl-carrier protein E2]-N6-octanoyl-L-lysine + Acyl-carrier protein (R12427, EC 2.3.1.181). Catalysed by lipoyl(octanoyl) transferase: lipB (AAZ33_14025).
Step 2: [Lipoyl-carrier protein E2]-N6-octanoyl-L-lysine => Enzyme N6-(dihydrolipoyl)lysine. [Lipoyl-carrier protein E2]-N6-octanoyl-L-lysine + [Fe-S] cluster scaffold protein carrying a [4Fe-4S]2+ cluster + 2 S-Adenosyl-L-methionine + 2 Reduced [2Fe-2S] ferredoxin + 8 H+ <=> Enzyme N6-(dihydrolipoyl)lysine + [Fe-S] cluster scaffold protein + 2 Hydrogen sulfide + 4 Fe2+ + 2 L-Methionine + 2 5'-Deoxyadenosine + 2 Oxidized [2Fe-2S] ferredoxin (R12423, EC 2.8.1.8). Catalysed by lipoyl synthase: lipA (AAZ33_14030).
Step 3: From the substrate of step 1: Octanoyl-[acp] => [Glycine cleavage system H]-N6-octanoyl-L-lysine. Octanoyl-[acp] + Glycine cleavage system H <=> [Glycine cleavage system H]-N6-octanoyl-L-lysine + Acyl-carrier protein (R12428, EC 2.3.1.181). Catalysed by lipoyl(octanoyl) transferase: lipB.
Step 4: [Glycine cleavage system H]-N6-octanoyl-L-lysine => Dihydrolipoylprotein. [Glycine cleavage system H]-N6-octanoyl-L-lysine + [Fe-S] cluster scaffold protein carrying a [4Fe-4S]2+ cluster + 2 S-Adenosyl-L-methionine + 2 Reduced [2Fe-2S] ferredoxin + 8 H+ <=> Dihydrolipoylprotein + [Fe-S] cluster scaffold protein + 2 Hydrogen sulfide + 4 Fe2+ + 2 L-Methionine + 2 5'-Deoxyadenosine + 2 Oxidized [2Fe-2S] ferredoxin (R12424, EC 2.8.1.8). Catalysed by lipoyl synthase: lipA.

[Glutathione biosynthesis, glutamate => glutathione (module M00118, complete in this genome)]
Step 1: L-Glutamate => gamma-L-Glutamyl-L-cysteine. ATP + L-Glutamate + L-Cysteine <=> ADP + Orthophosphate + gamma-L-Glutamyl-L-cysteine (R00894, EC 6.3.2.2). Catalysed by glutamate---cysteine ligase: gshA (AAZ33_15185).
Step 2: gamma-L-Glutamyl-L-cysteine => Glutathione. ATP + gamma-L-Glutamyl-L-cysteine + Glycine <=> ADP + Orthophosphate + Glutathione (R00497, EC 6.3.2.3). Catalysed by glutathione synthase: gshB (AAZ33_01250).

[Cobalamin biosynthesis, anaerobic, uroporphyrinogen III => sirohydrochlorin => cobyrinate a,c-diamide (module M00924, partly present)]
Step 1: Uroporphyrinogen III => Precorrin 2. Reaction R03194 (cysG, hemX), as in step 6 of module M00846.
Step 2: Precorrin 2 => Sirohydrochlorin. Reaction R03947 (cysG), as in step 7 of module M00846.
Step 3: Sirohydrochlorin => Cobalt-sirohydrochlorin. Sirohydrochlorin + Cobalt ion <=> Cobalt-sirohydrochlorin + 2 H+ (R05807, EC 4.99.1.3). Catalysed by sirohydrochlorin cobaltochelatase: AAZ33_10140.
Step 4: Cobalt-sirohydrochlorin => Cobalt-factor III. Cobalt-sirohydrochlorin + S-Adenosyl-L-methionine <=> Cobalt-factor III + S-Adenosyl-L-homocysteine (R05808, EC 2.1.1.151). Catalysed by precorrin-2/cobalt-factor-2 C20-methyltransferase: AAZ33_10135.
Step 5: Cobalt-factor III => Cobalt-precorrin 4. S-Adenosyl-L-methionine + Cobalt-factor III + Reduced acceptor <=> S-Adenosyl-L-homocysteine + Cobalt-precorrin 4 + Acceptor (R11580, EC 2.1.1.272). Catalysed by precorrin-3B C17-methyltransferase / cobalt-factor III methyltransferase: AAZ33_10150.
Step 6: Cobalt-precorrin 4 => Cobalt-precorrin 5A. Cobalt-precorrin 4 + S-Adenosyl-L-methionine <=> Cobalt-precorrin 5A + S-Adenosyl-L-homocysteine (R05810, EC 2.1.1.271). Catalysed by precorrin-4/cobalt-precorrin-4 C11-methyltransferase: AAZ33_10160.
Step 7: Cobalt-precorrin 5A => Cobalt-precorrin 5B. Cobalt-precorrin 5A + H2O <=> Cobalt-precorrin 5B + Acetaldehyde (R07772, EC 3.7.1.12). Catalysed by cobalt-precorrin 5A hydrolase: cbiG (AAZ33_10155).
Step 8: Cobalt-precorrin 5B => Cobalt-precorrin 6. Cobalt-precorrin 5B + S-Adenosyl-L-methionine <=> Cobalt-precorrin 6 + S-Adenosyl-L-homocysteine (R07773, EC 2.1.1.195). Catalysed by cobalt-precorrin-5B (C1)-methyltransferase: cbiD (AAZ33_10175).
Step 9: Cobalt-precorrin 6 => Cobalt-dihydro-precorrin 6. Cobalt-precorrin 6 + NADH + H+ <=> Cobalt-dihydro-precorrin 6 + NAD+ (R05812, EC 1.3.1.106). Catalysed by precorrin-6A/cobalt-precorrin-6A reductase: AAZ33_10145.
Step 10: Cobalt-dihydro-precorrin 6 => Cobalt-precorrin 7. Cobalt-dihydro-precorrin 6 + S-Adenosyl-L-methionine <=> Cobalt-precorrin 7 + S-Adenosyl-L-homocysteine + CO2 (R07774, EC 2.1.1.196). Catalysed by cobalt-precorrin-6B (C15)-methyltransferase: AAZ33_10165.
Step 11: Cobalt-precorrin 7 => Cobalt-precorrin 8. Cobalt-precorrin 7 + S-Adenosyl-L-methionine <=> Cobalt-precorrin 8 + S-Adenosyl-L-homocysteine (R07775, EC 2.1.1.289). Catalysed by cobalt-precorrin-7 (C5)-methyltransferase: AAZ33_10170.
Step 12: Cobalt-precorrin 8 <=> Cobyrinate (R05814, EC 5.4.99.60). Catalysed by precorrin-8X/cobalt-precorrin-8 methylmutase: AAZ33_10180.
Step 13: Cobyrinate => Cob(II)yrinate a,c diamide. Cobyrinate + 2 L-Glutamine + 2 ATP + 2 H2O <=> Cob(II)yrinate a,c diamide + 2 L-Glutamate + 2 ADP + 2 Orthophosphate (R05815, EC 6.3.5.11). Catalysed by cobyrinic acid a,c-diamide synthase: AAZ33_10190.

[Menaquinone biosynthesis, chorismate (+ polyprenyl-PP) => menaquinol (module M00116, partly present)]
Step 1: Chorismate <=> Isochorismate (R01717, EC 5.4.4.2). Catalysed by menaquinone-specific isochorismate synthase: menF (AAZ33_12315).
Step 2: Isochorismate => 2-Succinyl-5-enolpyruvyl-6-hydroxy-3-cyclohexene-1-carboxylate. Isochorismate + 2-Oxoglutarate <=> 2-Succinyl-5-enolpyruvyl-6-hydroxy-3-cyclohexene-1-carboxylate + CO2 (R08165, EC 2.2.1.9). Catalysed by 2-succinyl-5-enolpyruvyl-6-hydroxy-3-cyclohexene-1-carboxylate synthase: menD (AAZ33_12310).
Step 3: 2-Succinyl-5-enolpyruvyl-6-hydroxy-3-cyclohexene-1-carboxylate => (1R,6R)-6-Hydroxy-2-succinylcyclohexa-2,4-diene-1-carboxylate. Reaction R08166. No gene is listed for this step.
Step 4: (1R,6R)-6-Hydroxy-2-succinylcyclohexa-2,4-diene-1-carboxylate => 2-Succinylbenzoate. 2-Succinylbenzoate + H2O <=> (1R,6R)-6-Hydroxy-2-succinylcyclohexa-2,4-diene-1-carboxylate (R04031, EC 4.2.1.113). Catalysed by o-succinylbenzoate synthase: menC (AAZ33_12295).
Step 5: 2-Succinylbenzoate => 2-Succinylbenzoyl-CoA. ATP + 2-Succinylbenzoate + CoA <=> AMP + Diphosphate + 2-Succinylbenzoyl-CoA (R04030, EC 6.2.1.26). Catalysed by o-succinylbenzoate---CoA ligase: menE (AAZ33_12290).
Step 6: 2-Succinylbenzoyl-CoA => 1,4-Dihydroxy-2-naphthoyl-CoA. 2-Succinylbenzoyl-CoA <=> 1,4-Dihydroxy-2-naphthoyl-CoA + H2O (R07263, EC 4.1.3.36). Catalysed by naphthoate synthase: menB (AAZ33_12300).
Step 7: 1,4-Dihydroxy-2-naphthoyl-CoA => 1,4-Dihydroxy-2-naphthoate. 1,4-Dihydroxy-2-naphthoyl-CoA + H2O <=> 1,4-Dihydroxy-2-naphthoate + CoA (R07262, EC 3.1.2.28). Catalysed by 1,4-dihydroxy-2-naphthoyl-CoA hydrolase: AAZ33_09145.
Step 8: 1,4-Dihydroxy-2-naphthoate + all-trans-Polyprenyl diphosphate => Demethylmenaquinol. all-trans-Polyprenyl diphosphate + 1,4-Dihydroxy-2-naphthoate <=> Demethylmenaquinol + Diphosphate + CO2 (R10757, EC 2.5.1.74). Catalysed by 1,4-dihydroxy-2-naphthoate polyprenyltransferase: AAZ33_17805.
Step 9: Demethylmenaquinol => Menaquinol. Demethylmenaquinol + S-Adenosyl-L-methionine <=> Menaquinol + S-Adenosyl-L-homocysteine (R09736, EC 2.1.1.163). Catalysed by demethylmenaquinone methyltransferase / 2-methoxy-6-polyprenyl-1,4-benzoquinol methylase: ubiE.

[Cobalamin biosynthesis, cobyrinate a,c-diamide => cobalamin (module M00122, partly present)]
Step 1: Cob(II)yrinate a,c diamide => Adenosyl cobyrinate a,c diamide. 2 ATP + 2 Cob(II)yrinate a,c diamide + [Reduced NADPH---hemoprotein reductase] <=> 2 Triphosphate + 2 Adenosyl cobyrinate a,c diamide + [Oxidized NADPH---hemoprotein reductase] (R12184, EC 2.5.1.17). Catalysed by cob(I)alamin adenosyltransferase: cobO (AAZ33_08005).
Step 2: Adenosyl cobyrinate a,c diamide => Adenosyl cobyrinate hexaamide. Adenosyl cobyrinate a,c diamide + 4 L-Glutamine + 4 ATP + 4 H2O <=> Adenosyl cobyrinate hexaamide + 4 L-Glutamate + 4 Orthophosphate + 4 ADP (R05225, EC 6.3.5.10). Catalysed by adenosylcobyric acid synthase: AAZ33_09405.
Step 3: Adenosyl cobyrinate hexaamide => Adenosyl cobinamide. Reaction R07302. No gene is listed for this step.
Step 4: Adenosyl cobinamide => Adenosyl cobinamide phosphate. Adenosyl cobinamide + ATP <=> Adenosyl cobinamide phosphate + ADP (R05221, EC 2.7.1.156). Catalysed by adenosylcobinamide kinase / adenosylcobinamide-phosphate guanylyltransferase: cobU (AAZ33_10120). Alternatively: Adenosyl cobinamide + GTP <=> Adenosyl cobinamide phosphate + GDP (R06558, EC 2.7.1.156). Catalysed by adenosylcobinamide kinase / adenosylcobinamide-phosphate guanylyltransferase: cobU.
Step 5: Adenosyl cobinamide phosphate => Adenosine-GDP-cobinamide. Adenosyl cobinamide phosphate + GTP <=> Adenosine-GDP-cobinamide + Diphosphate (R05222, EC 2.7.7.62). Catalysed by adenosylcobinamide kinase / adenosylcobinamide-phosphate guanylyltransferase: cobU.
Step 6: New starting compound: Dimethylbenzimidazole => N1-(5-Phospho-alpha-D-ribosyl)-5,6-dimethylbenzimidazole. Nicotinate D-ribonucleotide + Dimethylbenzimidazole <=> Nicotinate + N1-(5-Phospho-alpha-D-ribosyl)-5,6-dimethylbenzimidazole + H+ (R04148, EC 2.4.2.21). Catalysed by nicotinate-nucleotide--dimethylbenzimidazole phosphoribosyltransferase: cobT (AAZ33_09400).
Step 7: N1-(5-Phospho-alpha-D-ribosyl)-5,6-dimethylbenzimidazole => alpha-Ribazole. N1-(5-Phospho-alpha-D-ribosyl)-5,6-dimethylbenzimidazole + H2O <=> alpha-Ribazole + Orthophosphate (R04594, EC 3.1.3.73). Catalysed by alpha-ribazole phosphatase: AAZ33_08000.
Step 8: Adenosine-GDP-cobinamide + alpha-Ribazole => Cobamide coenzyme. Cobamide coenzyme + GMP <=> Adenosine-GDP-cobinamide + alpha-Ribazole (R05223, EC 2.7.8.26). Catalysed by adenosylcobinamide-GDP ribazoletransferase: cobS (AAZ33_07995).

[Pimeloyl-ACP biosynthesis, BioC-BioH pathway, malonyl-ACP => pimeloyl-ACP (module M00572, partly present)]
Step 1: Malonyl-[acyl-carrier protein] => Malonyl-[acp] methyl ester. S-Adenosyl-L-methionine + Malonyl-[acyl-carrier protein] <=> S-Adenosyl-L-homocysteine + Malonyl-[acp] methyl ester (R09543, EC 2.1.1.197). Catalysed by malonyl-CoA O-methyltransferase: bioC (AAZ33_13450).
Step 2: Malonyl-[acp] methyl ester => 3-Ketoglutaryl-[acp] methyl ester. Malonyl-[acp] methyl ester + Malonyl-[acyl-carrier protein] <=> 3-Ketoglutaryl-[acp] methyl ester + CO2 + Acyl-carrier protein (R10115, EC 2.3.1.179, 2.3.1.41). Catalysed by 3-oxoacyl-[acyl-carrier-protein] synthase I: AAZ33_04400, fabB (AAZ33_12645); 3-oxoacyl-[acyl-carrier-protein] synthase II: AAZ33_04385, fabF (AAZ33_11115).
Step 3: 3-Ketoglutaryl-[acp] methyl ester => 3-Hydroxyglutaryl-[acp] methyl ester. 3-Ketoglutaryl-[acp] methyl ester + NADPH + H+ <=> 3-Hydroxyglutaryl-[acp] methyl ester + NADP+ (R10116, EC 1.1.1.100). Catalysed by 3-oxoacyl-[acyl-carrier protein] reductase: AAZ33_04390, fabG (AAZ33_11125), AAZ33_12555.
Step 4: 3-Hydroxyglutaryl-[acp] methyl ester => Enoylglutaryl-[acp] methyl ester. 3-Hydroxyglutaryl-[acp] methyl ester <=> Enoylglutaryl-[acp] methyl ester + H2O (R10117, EC 4.2.1.59). Catalysed by 3-hydroxyacyl-[acyl-carrier-protein] dehydratase: fabZ (AAZ33_03540).
Step 5: Enoylglutaryl-[acp] methyl ester => Glutaryl-[acp] methyl ester. Reaction R10118. No gene is listed for this step.
Step 6: Glutaryl-[acp] methyl ester => 3-Ketopimeloyl-[acp] methyl ester. Glutaryl-[acp] methyl ester + Malonyl-[acyl-carrier protein] <=> 3-Ketopimeloyl-[acp] methyl ester + CO2 + Acyl-carrier protein (R10119, EC 2.3.1.179, 2.3.1.41). Catalysed by 3-oxoacyl-[acyl-carrier-protein] synthase I: AAZ33_04400, fabB; 3-oxoacyl-[acyl-carrier-protein] synthase II: AAZ33_04385, fabF.
Step 7: 3-Ketopimeloyl-[acp] methyl ester => 3-Hydroxypimeloyl-[acp] methyl ester. 3-Ketopimeloyl-[acp] methyl ester + NADPH + H+ <=> 3-Hydroxypimeloyl-[acp] methyl ester + NADP+ (R10120, EC 1.1.1.100). Catalysed by 3-oxoacyl-[acyl-carrier protein] reductase: AAZ33_04390, fabG, AAZ33_12555.
Step 8: 3-Hydroxypimeloyl-[acp] methyl ester => Enoylpimeloyl-[acp] methyl ester. 3-Hydroxypimeloyl-[acp] methyl ester <=> Enoylpimeloyl-[acp] methyl ester + H2O (R10121, EC 4.2.1.59). Catalysed by 3-hydroxyacyl-[acyl-carrier-protein] dehydratase: fabZ.
Step 9: Enoylpimeloyl-[acp] methyl ester => Pimeloyl-[acyl-carrier protein] methyl ester. Reaction R10122. No gene is listed for this step.
Step 10: Pimeloyl-[acyl-carrier protein] methyl ester => Pimeloyl-[acyl-carrier protein]. Pimeloyl-[acyl-carrier protein] methyl ester + H2O <=> Pimeloyl-[acyl-carrier protein] + Methanol (R09725, EC 3.1.1.85). Catalysed by pimeloyl-[acyl-carrier protein] methyl ester esterase: bioH (AAZ33_17155).

[Cobalamin biosynthesis, aerobic, uroporphyrinogen III => precorrin 2 => cobyrinate a,c-diamide (module M00925, partly present)]
Step 1: Uroporphyrinogen III => Precorrin 2. Reaction R03194 (cysG, hemX), as in step 6 of module M00846.
Step 2: Precorrin 2 => Precorrin 3A. S-Adenosyl-L-methionine + Precorrin 2 <=> S-Adenosyl-L-homocysteine + Precorrin 3A + H+ (R03948, EC 2.1.1.130). Catalysed by precorrin-2/cobalt-factor-2 C20-methyltransferase: AAZ33_10135.
Step 3: Precorrin 3A => Precorrin 3B. Reaction R05217. No gene is listed for this step.
Step 4: Precorrin 3B => Precorrin 4. S-Adenosyl-L-methionine + Precorrin 3B <=> S-Adenosyl-L-homocysteine + Precorrin 4 (R05180, EC 2.1.1.131). Catalysed by precorrin-3B C17-methyltransferase / cobalt-factor III methyltransferase: AAZ33_10150.
Step 5: Precorrin 4 => Precorrin 5. S-Adenosyl-L-methionine + Precorrin 4 <=> S-Adenosyl-L-homocysteine + Precorrin 5 (R05181, EC 2.1.1.133). Catalysed by precorrin-4/cobalt-precorrin-4 C11-methyltransferase: AAZ33_10160.
Step 6: Precorrin 5 => Precorrin 6X. Reaction R05219. No gene is listed for this step.
Step 7: Precorrin 6X => Precorrin 6Y. Precorrin 6Y + NADP+ <=> Precorrin 6X + NADPH + H+ (R05150, EC 1.3.1.54). Catalysed by precorrin-6A/cobalt-precorrin-6A reductase: AAZ33_10145.
Step 8: Precorrin 6Y => Precorrin 8X. Reaction R05149. No gene is listed for this step.
Step 9: Precorrin 8X <=> Hydrogenobyrinate (R05177, EC 5.4.99.61). Catalysed by precorrin-8X/cobalt-precorrin-8 methylmutase: AAZ33_10180.
Step 10: Hydrogenobyrinate => Hydrogenobyrinate a,c diamide. Hydrogenobyrinate + 2 L-Glutamine + 2 ATP + 2 H2O <=> Hydrogenobyrinate a,c diamide + 2 Orthophosphate + 2 L-Glutamate + 2 ADP (R05224, EC 6.3.5.9). Catalysed by cobyrinic acid a,c-diamide synthase: AAZ33_10190.
Step 11: Hydrogenobyrinate a,c diamide => Cob(II)yrinate a,c diamide. Reaction R05227. No gene is listed for this step.

[Molybdenum cofactor biosynthesis, GTP => molybdenum cofactor (module M00880, partly present)]
Step 1: GTP => (8S)-3',8-Cyclo-7,8-dihydroguanosine 5'-triphosphate. Reaction R09394. No gene is listed for this step.
Step 2: (8S)-3',8-Cyclo-7,8-dihydroguanosine 5'-triphosphate => Precursor Z. (8S)-3',8-Cyclo-7,8-dihydroguanosine 5'-triphosphate + H2O <=> Precursor Z + Diphosphate (R11372, EC 4.6.1.17). Catalysed by cyclic pyranopterin monophosphate synthase: moaC (AAZ33_12250).
Step 3: Precursor Z => Molybdopterin. Precursor Z + 2 Thiocarboxy-[sulfur-carrier protein] <=> Molybdopterin + 2 Sulfur-carrier protein (R09395, EC 2.8.1.12). Catalysed by molybdopterin synthase catalytic subunit: moaE (AAZ33_12240).
Step 4: Molybdopterin => Adenylated molybdopterin. ATP + Molybdopterin <=> Diphosphate + Adenylated molybdopterin (R09726, EC 2.7.7.75). Catalysed by molybdopterin adenylyltransferase: mog (AAZ33_02715).
Step 5: Adenylated molybdopterin => Molybdoenzyme molybdenum cofactor. Adenylated molybdopterin + Molybdate <=> Molybdoenzyme molybdenum cofactor + AMP + H2O (R09735, EC 2.10.1.1). Catalysed by molybdopterin molybdotransferase: moeA (AAZ33_06025).

[Further reactions]
Coproporphyrin III => Fe-coproporphyrin III. Fe-coproporphyrin III + 2 H+ <=> Coproporphyrin III + Fe2+ (R11329, EC 4.99.1.9). Catalysed by protoporphyrin/coproporphyrin ferrochelatase: hemH.
Nicotinate D-ribonucleotide => Deamino-NAD+. ATP + Nicotinate D-ribonucleotide <=> Diphosphate + Deamino-NAD+ (R03005, EC 2.7.7.18). Catalysed by nicotinate-nucleotide adenylyltransferase: nadD (AAZ33_13985).
Deamino-NAD+ => NAD+. ATP + Deamino-NAD+ + L-Glutamine + H2O <=> AMP + Diphosphate + NAD+ + L-Glutamate (R00257, EC 6.3.5.1). Catalysed by NAD+ synthase (glutamine-hydrolysing): AAZ33_03685.
D-Fructose 6-phosphate => D-Mannose 6-phosphate. D-Mannose 6-phosphate <=> D-Fructose 6-phosphate (R00772, EC 5.3.1.8). Catalysed by mannose-6-phosphate isomerase: manA (AAZ33_08835).
D-Glucose 1-phosphate => UDP-glucose. UTP + D-Glucose 1-phosphate <=> Diphosphate + UDP-glucose (R00289, EC 2.7.7.9). Catalysed by UTP--glucose-1-phosphate uridylyltransferase: AAZ33_06190, galU (AAZ33_07805).
UDP-glucose => UDP-glucuronate. UDP-glucose + H2O + 2 NAD+ <=> UDP-glucuronate + 2 NADH + 2 H+ (R00286, EC 1.1.1.22). Catalysed by UDPglucose 6-dehydrogenase: ugd (AAZ33_06200).
beta-D-Glucuronoside => D-Glucuronate. H2O + beta-D-Glucuronoside <=> D-Glucuronate + Alcohol (R01478, EC 3.2.1.31). Catalysed by beta-glucuronidase: uidA (AAZ33_15985).
Thiamin monophosphate => Thiamine. Thiamin monophosphate + H2O <=> Thiamine + Orthophosphate (R02135, EC 3.1.3.1). Catalysed by alkaline phosphatase: phoA.
8-Amino-7-(carboxyamino)nonanoate => Dethiobiotin. 8-Amino-7-(carboxyamino)nonanoate + ATP <=> Dethiobiotin + ADP + Orthophosphate (R12934, EC 6.3.3.3). Catalysed by dethiobiotin synthetase: bioD.
Chorismate => 4-Amino-4-deoxychorismate. Chorismate + L-Glutamine <=> 4-Amino-4-deoxychorismate + L-Glutamate (R01716, EC 2.6.1.85). Catalysed by para-aminobenzoate synthetase component II: AAZ33_16975; para-aminobenzoate synthetase component I: pabB (AAZ33_09370).
4-Amino-4-deoxychorismate => 4-Aminobenzoate. 4-Amino-4-deoxychorismate <=> 4-Aminobenzoate + Pyruvate (R05553, EC 4.1.3.38). Catalysed by 4-amino-4-deoxychorismate lyase: pabC (AAZ33_11110).
Phylloquinone => Phylloquinol. Phylloquinone + NADH + H+ <=> Phylloquinol + NAD+ (R03816, EC 1.6.5.2). Catalysed by NAD(P)H dehydrogenase (quinone): AAZ33_12235.
GTP => 7,8-Dihydroneopterin 3'-triphosphate. GTP + H2O <=> 7,8-Dihydroneopterin 3'-triphosphate + Formate (R00424, EC 3.5.4.16). Catalysed by GTP cyclohydrolase IA: folE.
7,8-Dihydroneopterin 3'-triphosphate => 6-Pyruvoyltetrahydropterin. 7,8-Dihydroneopterin 3'-triphosphate <=> 6-Pyruvoyltetrahydropterin + Triphosphate (R04286, EC 4.2.3.12). Catalysed by 6-pyruvoyltetrahydropterin/6-carboxytetrahydropterin synthase: queD (AAZ33_05470).
4-Methyl-5-(2-phosphooxyethyl)thiazole + 4-Amino-5-hydroxymethyl-2-methylpyrimidine diphosphate => Thiamin monophosphate. 4-Amino-5-hydroxymethyl-2-methylpyrimidine diphosphate + 4-Methyl-5-(2-phosphooxyethyl)thiazole <=> Diphosphate + Thiamin monophosphate (R03223, EC 2.5.1.3). Catalysed by thiamine-phosphate pyrophosphorylase: thiE.
Menaquinone => Menaquinol. Menaquinone + H+ + NADH <=> Menaquinol + NAD+ (R02964, EC 1.6.5.2). Catalysed by NAD(P)H dehydrogenase (quinone): AAZ33_12235.
NAD+ => NADP+. ATP + NAD+ <=> ADP + NADP+ (R00104, EC 2.7.1.23). Catalysed by NAD+ kinase: nadK (AAZ33_14460).
6-Hydroxymethyl-7,8-dihydropterin diphosphate => N-[(7,8-Dihydropterin-6-yl)methyl]-4-(beta-D-ribofuranosyl)aniline 5'-phosphate. 6-Hydroxymethyl-7,8-dihydropterin diphosphate + 4-(beta-D-Ribofuranosyl)aniline 5'-phosphate <=> N-[(7,8-Dihydropterin-6-yl)methyl]-4-(beta-D-ribofuranosyl)aniline 5'-phosphate + Diphosphate (R10339, EC 2.5.1.105). Catalysed by 7,8-dihydropterin-6-yl-methyl-4-(beta-D-ribofuranosyl)aminobenzene 5'-phosphate synthase: AAZ33_18860.
Dihydrofolate <=> Folate. Dihydrofolate + NAD+ <=> Folate + NADH + H+ (R02235, EC 1.5.1.3). Catalysed by dihydrofolate reductase: folA.
Folate => Tetrahydrofolate. Tetrahydrofolate + 2 NAD+ <=> Folate + 2 NADH + 2 H+ (R00937, EC 1.5.1.3). Catalysed by dihydrofolate reductase: folA.
Tetrahydrofolate <=> THF-L-glutamate. ATP + Tetrahydrofolate + L-Glutamate <=> ADP + Orthophosphate + THF-L-glutamate (R00942, EC 6.3.2.17). Catalysed by dihydrofolate synthase / folylpolyglutamate synthase: folC.
Folate => Tetrahydrofolate. Tetrahydrofolate + 2 NADP+ <=> Folate + 2 NADPH + 2 H+ (R00940, EC 1.5.1.3). Catalysed by dihydrofolate reductase: folA.
Dihydrofolate <=> Folate. Dihydrofolate + NADP+ <=> Folate + NADPH + H+ (R02236, EC 1.5.1.3). Catalysed by dihydrofolate reductase: folA.
UDP-glucuronate <=> UDP-D-galacturonate (R01385, EC 5.1.3.6). Catalysed by UDP-glucuronate 4-epimerase: AAZ33_06205.
4-Amino-5-hydroxymethyl-2-methylpyrimidine => 4-Amino-2-methyl-5-(phosphooxymethyl)pyrimidine. ATP + 4-Amino-5-hydroxymethyl-2-methylpyrimidine <=> ADP + 4-Amino-2-methyl-5-(phosphooxymethyl)pyrimidine (R03471, EC 2.7.1.49). Catalysed by hydroxymethylpyrimidine/phosphomethylpyrimidine kinase: thiD.
5-(2-Hydroxyethyl)-4-methylthiazole => 4-Methyl-5-(2-phosphooxyethyl)thiazole. ATP + 5-(2-Hydroxyethyl)-4-methylthiazole <=> ADP + 4-Methyl-5-(2-phosphooxyethyl)thiazole (R04448, EC 2.7.1.50). Catalysed by hydroxyethylthiazole kinase: thiM (AAZ33_05500).
Enzyme N6-(dihydrolipoyl)lysine <=> Enzyme N6-(lipoyl)lysine. Enzyme N6-(dihydrolipoyl)lysine + NAD+ <=> Enzyme N6-(lipoyl)lysine + NADH + H+ (R07618, EC 1.8.1.4). Catalysed by dihydrolipoyl dehydrogenase: lpdA (AAZ33_03140), AAZ33_18040.
Pyridoxal <=> Pyridoxal phosphate. ATP + Pyridoxal <=> ADP + Pyridoxal phosphate (R00174, EC 2.7.1.35). Catalysed by pyridoxine kinase: pdxY (AAZ33_08750).
L-Methionine => S-Adenosyl-L-methionine. Orthophosphate + Diphosphate + S-Adenosyl-L-methionine <=> ATP + L-Methionine + H2O (R00177, EC 2.5.1.6). Catalysed by S-adenosylmethionine synthetase: metK (AAZ33_15725).
Nicotinamide => Nicotinate. Nicotinamide + H2O <=> Nicotinate + Ammonia (R01268, EC 3.5.1.19). Catalysed by nicotinamidase/pyrazinamidase: pncA (AAZ33_07725).
Nicotinate => Nicotinate D-ribonucleotide. Nicotinate D-ribonucleotide + Diphosphate + ADP + Orthophosphate <=> Nicotinate + 5-Phospho-alpha-D-ribose 1-diphosphate + ATP + H2O + H+ (R01724, EC 6.3.4.21). Catalysed by nicotinate phosphoribosyltransferase: pncB (AAZ33_06405).
Cob(I)alamin => Cobamide coenzyme. ATP + Cob(I)alamin <=> Triphosphate + Cobamide coenzyme (R01492, EC 2.5.1.17). Catalysed by cob(I)alamin adenosyltransferase: cobO.
Pyridoxine <=> Pyridoxine phosphate. ATP + Pyridoxine <=> ADP + Pyridoxine phosphate (R01909, EC 2.7.1.35). Catalysed by pyridoxine kinase: pdxY.
L-Cysteine => [Enzyme]-S-sulfanylcysteine. [Enzyme]-cysteine + L-Cysteine <=> [Enzyme]-S-sulfanylcysteine + L-Alanine (R07460, EC 2.8.1.7). Catalysed by cysteine desulfurase: AAZ33_14970.
Octanoic acid => [Lipoyl-carrier protein E2]-N6-octanoyl-L-lysine. ATP + Octanoic acid + Lipoyl-carrier protein E2 <=> [Lipoyl-carrier protein E2]-N6-octanoyl-L-lysine + AMP + Diphosphate (R12429, EC 6.3.1.20). Catalysed by lipoate---protein ligase: AAZ33_09230.
7,8-Dihydrobiopterin => Tetrahydrobiopterin. Tetrahydrobiopterin + NADP+ <=> 7,8-Dihydrobiopterin + NADPH + H+ (R11765, EC 1.5.1.3). Catalysed by dihydrofolate reductase: folA.
THF-polyglutamate <=> THF-polyglutamate. ATP + THF-polyglutamate(n) + L-Glutamate <=> ADP + Orthophosphate + THF-polyglutamate(n+1) (R04241, EC 6.3.2.17). Catalysed by dihydrofolate synthase / folylpolyglutamate synthase: folC.

[Modules complete in this genome]
Riboflavin biosynthesis, plants and bacteria, GTP => riboflavin/FMN/FAD (M00125)
Tetrahydrofolate biosynthesis, GTP => THF (M00126)
Thiamine biosynthesis, prokaryotes, AIR (+ DXP/tyrosine) => TMP/TPP (M00127)
Adenine ribonucleotide biosynthesis, IMP => ADP,ATP (M00049)
De novo pyrimidine biosynthesis, glutamine (+ PRPP) => UMP (M00051)
Pyrimidine ribonucleotide biosynthesis, UMP => UDP/UTP,CDP/CTP (M00052)
C1-unit interconversion, prokaryotes (M00140)
Ubiquinone biosynthesis, prokaryotes, chorismate (+ polyprenyl-PP) => ubiquinol (M00117)
Glutathione biosynthesis, glutamate => glutathione (M00118)
Pantothenate biosynthesis, valine/L-aspartate => pantothenate (M00119)
Coenzyme A biosynthesis, pantothenate => CoA (M00120)
Heme biosynthesis, plants and bacteria, glutamate => heme (M00121)
Biotin biosynthesis, pimeloyl-ACP/CoA => biotin (M00123)
Pyridoxal phosphate biosynthesis, erythrose-4P => pyridoxal-P (M00124)
Siroheme biosynthesis, glutamyl-tRNA => siroheme (M00846)
Lipoic acid biosynthesis, plants and bacteria, octanoyl-ACP => dihydrolipoyl-E2/H (M00881)
